enterobacterial common antigen biosynthesis in Shigella flexneri 2002017
Subsystem of Shigella flexneri 2002017_GCF_000022245.1.seed (wupeng1998/PEAR), a genome-scale metabolic model of Shigella flexneri 2002017. It holds 4 reactions and 4 genes.
The model file names no subsystems; reactions are grouped by the subsystem or pathway that their identifiers have in BiGG, VMH, KEGG or MetaCyc, so a group may be only a fragment of its pathway.

1. dTDP-4-amino-4,6-dideoxy-D-glucose acetyltransferase (rxn11409_c0), EC 2.3.1.-, 2.3.1.210
   Acetyl-CoA + dTDP-4-amino-4,6-dideoxy-D-galactose → CoA + H+ + dTDP-4-acetamido-4,6-dideoxy-D-galactose  (cytosol)
   Genes: WP_001145202.1

2. dTDP-N-4-acetamido-4,6-dideoxy-D-galactose transferase (rxn08023_c0), EC 2.4.1.-, 2.4.1.325
   dTDP-4-acetamido-4,6-dideoxy-D-galactose + Undecaprenyl-diphospho-N-acetylglucosamine-N-acetylmannosaminuronate ⇌ dTDP + Undecaprenyl-diphospho N-acetylglucosamine-N-acetylmannosaminuronate-N-acetamido-4,6-dideoxy-D-galactose  (cytosol)
   Genes: WP_000217247.1

3. UDP-N-acetyl-D-glucosamine:undecaprenyl-phosphate N-acetyl-D-glucosamine phosphotransferase (rxn08040_c0), EC 2.7.8.33
   UDP-N-acetylglucosamine + Undecaprenylphosphate ⇌ UMP + Undecaprenyl diphospho N-acetyl-glucosamine  (cytosol)
   Genes: WP_001050960.1

4. dTDP-4-amino-4,6-dideoxy-D-galactose:2-oxoglutarate aminotransferase (rxn03066_c0), EC 2.6.1.-, 2.6.1.33, 2.6.1.59
   2-Oxoglutarate + dTDP-4-amino-4,6-dideoxy-D-galactose ⇌ L-Glutamate + dTDP-4-oxo-6-deoxy-D-glucose  (cytosol)
   Genes: WP_000612053.1

Genes: WP_001145202.1, WP_000217247.1, WP_001050960.1, WP_000612053.1